Murein Biosynthesis in an organism or community that the file does not name
Subsystem of SRR9222050.asm1 (Gibbons-Lab/2021_microbiome_course_data), a genome-scale metabolic model of an organism or community that the file does not name. It holds 13 reactions and 7 genes.
The model file names no subsystems; reactions are grouped by the subsystem or pathway that their identifiers have in BiGG, VMH, KEGG or MetaCyc, so a group may be only a fragment of its pathway.

reaction | equation | compartment | EC | gene rule | PMID
ACNPLYS: N-Acetylneuraminate pyruvate-lyase | N-Acetyl-D-mannosamine + H2O + Phosphoenolpyruvate <=> N-Acetylneuraminate + Phosphate | cytosol | 2.5.1.56 | - | -
MDDCP5pp: Murein D,D-carboxypeptidase (murein5p3p) (periplasm) | H2O + Two linked disacharide pentapeptide and tripeptide murein units (uncrosslinked, middle of chain) => D-Alanine + Two linked disacharide tetrapeptide and tripeptide murein units (uncrosslinked, middle of chain) | periplasm | 3.4.16.4 | k141_14_48 or k141_30_103 | -
MLDCP2Bpp: Murein L,D-carboxypeptidase (murein4p3p) (periplasm) | H2O + Two linked disacharide tetrapeptide and tripeptide murein units (uncrosslinked, middle of chain) => D-Alanine + Two linked disacharide tripeptide murein units (uncrosslinked, middle of chain) | periplasm | 3.4.17.13 | - | -
MPTG: Murein polymerizing transglycosylase | 2 Undecaprenyl-diphospho-N-acetylmuramoyl-(N-acetylglucosamine)-L-ala-D-glu-meso-2,6-diaminopimeloyl-D-ala-D-ala [cytosol] => 2 H+ [cytosol] + Two linked disacharide pentapeptide murein units (uncrosslinked, middle of chain) [periplasm] + 2 Undecaprenyl diphosphate [cytosol] | several | - | k141_11_26 or k141_35_4 or k141_41_103 or (k141_11_26 and k141_41_103) or (k141_33_33 and k141_41_103) or (k141_35_4 and k141_41_103) | -
MCTP1App: Murein crosslinking transpeptidase 1A:(A2pm->D-ala) (periplasm) | Two linked disacharide pentapeptide murein units (uncrosslinked, middle of chain) => D-Alanine + Two disacharide linked murein units, pentapeptide crosslinked tetrapeptide (A2pm->D-ala) (middle of chain) | periplasm | - | k141_11_26 or k141_11_37 or k141_35_4 | -
MDDCP1pp: Murein D,D-carboxypeptidase (murein5px4p) (periplasm) | H2O + Two disacharide linked murein units, pentapeptide crosslinked tetrapeptide (A2pm->D-ala) (middle of chain) => D-Alanine + Two disacharide linked murein units, tetrapeptide corsslinked tetrapeptide (A2pm->D-ala) (middle of chain) | periplasm | 3.4.16.4 | k141_14_48 or k141_30_103 | -
MCTP1Bpp: Murein crosslinking transpeptidase 1B:(A2pm->A2pm) (periplasm) | Two linked disacharide pentapeptide murein units (uncrosslinked, middle of chain) => D-Alanyl-D-alanine + Two disacharide linked murein units, pentapeptide corsslinked tripeptide (A2pm->A2pm) (middle of chain) | periplasm | - | k141_11_26 or k141_35_4 | -
MDDCP3pp: Murein D,D-carboxypeptidase (murein5p5p) (periplasm) | H2O + Two linked disacharide pentapeptide murein units (uncrosslinked, middle of chain) => D-Alanine + Two linked disacharide pentapeptide and tetrapeptide murein units (uncrosslinked, middle of chain) | periplasm | 3.4.16.4 | k141_14_48 or k141_30_103 | -
MDDCP4pp: Murein D,D-carboxypeptidase (murein5p4p) (periplasm) | H2O + Two linked disacharide pentapeptide and tetrapeptide murein units (uncrosslinked, middle of chain) => D-Alanine + Two linked disacharide tetrapeptide murein units (uncrosslinked, middle of chain) | periplasm | 3.4.16.4 | k141_14_48 or k141_30_103 | -
MLDCP1Bpp: Murein L,D-carboxypeptidase (murein4p4p) (periplasm) | H2O + Two linked disacharide tetrapeptide murein units (uncrosslinked, middle of chain) => D-Alanine + Two linked disacharide tetrapeptide and tripeptide murein units (uncrosslinked, middle of chain) | periplasm | 3.4.17.13 | - | -
MPTG2: Murein polymerizing transglycosylase 2 (three linked units) | Two linked disacharide pentapeptide murein units (uncrosslinked, middle of chain) [periplasm] + Undecaprenyl-diphospho-N-acetylmuramoyl-(N-acetylglucosamine)-L-ala-D-glu-meso-2,6-diaminopimeloyl-D-ala-D-ala [cytosol] => H+ [cytosol] + Three linked disacharide pentapeptide murein units (uncrosslinked, middle of chain) [periplasm] + Undecaprenyl diphosphate [cytosol] | several | - | k141_11_26 or k141_35_4 or k141_41_103 or (k141_11_26 and k141_41_103) or (k141_33_33 and k141_41_103) or (k141_35_4 and k141_41_103) | -
MCTP2App: Murein crosslinking transpeptidase 1A:(A2pm->D-ala) (periplasm) | Three linked disacharide pentapeptide murein units (uncrosslinked, middle of chain) => 2 D-Alanine + Three disacharide linked murein units (pentapeptide crosslinked tetrapeptide (A2pm->D-ala) tetrapeptide corsslinked tetrapeptide (A2pm->D-ala)) (middle of chain) | periplasm | - | k141_11_26 or k141_11_37 or k141_35_4 | -
MDDCP2pp: Murein D,D-carboxypeptidase (murein5px4px4p) (periplasm) | H2O + Three disacharide linked murein units (pentapeptide crosslinked tetrapeptide (A2pm->D-ala) tetrapeptide corsslinked tetrapeptide (A2pm->D-ala)) (middle of chain) => D-Alanine + Three disacharide linked murein units (tetrapeptide crosslinked tetrapeptide (A2pm->D-ala) & tetrapeptide corsslinked tetrapeptide (A2pm->D-ala)) (middle of chain) | periplasm | 3.4.16.4 | k141_14_48 or k141_30_103 | -

Genes: k141_11_26, k141_11_37, k141_35_4, k141_14_48, k141_30_103, k141_41_103, k141_33_33